Glycerolipid metabolism in Bacteroides intestinalis
Subsystem of 329854.0 (lanl/friendlyNets), a genome-scale metabolic model of Bacteroides intestinalis. It holds 3 reactions and 5 genes.
The model file names no subsystems; reactions are grouped by the subsystem or pathway that their identifiers have in BiGG, VMH, KEGG or MetaCyc, so a group may be only a fragment of its pathway.

reaction | equation | compartment | EC | gene rule | PMID
glycerol:NAD+ 2-oxidoreductase | NAD + Glycerol ⇌ Glycerone + NADH + H+ | cytosol | 1.1.1.6 | UCB38950.1 | -
ATP:glycerone phosphotransferase | ATP + Glycerone → ADP + H+ + Glycerone-phosphate | cytosol | 2.7.1.29 | UCB39564.1 or UCB39563.1 | -
Glycerol:NAD+ oxidoreductase | NAD + Glycerol ⇌ NADH + H+ + D-Glyceraldehyde | cytosol | 1.1.1.-, 1.1.1.1, 1.1.1.21 | UCB38358.1 or UCB38204.1 | -